Pathway: Pyruvate metabolism - Salmonella enterica subsp. enterica serovar Typhimurium U288
KEGG pathway setu00620
Organism: Salmonella enterica subsp. enterica serovar Typhimurium U288 (Prokaryotes > Bacteria > Enterobacteria > Salmonella)
The steps and any description are KEGG's general ones. This genome's genes are matched to them by orthology.
Only part of this genome's gene assignments is listed here.
Class: Metabolism > Carbohydrate metabolism

[Pyruvate oxidation, pyruvate => acetyl-CoA (module M00307, complete in this genome)]
1. Pyruvate + Thiamin diphosphate => 2-(alpha-Hydroxyethyl)thiamine diphosphate. Pyruvate + Thiamin diphosphate <=> 2-(alpha-Hydroxyethyl)thiamine diphosphate + CO2 (R00014, EC 1.2.4.1). Catalysed by pyruvate dehydrogenase E1 component: aceE (STU288_00770).
2. 2-(alpha-Hydroxyethyl)thiamine diphosphate + Enzyme N6-(lipoyl)lysine <=> [Dihydrolipoyllysine-residue acetyltransferase] S-acetyldihydrolipoyllysine + Thiamin diphosphate (R03270, EC 1.2.4.1). Catalysed by pyruvate dehydrogenase E1 component: aceE.
3. [Dihydrolipoyllysine-residue acetyltransferase] S-acetyldihydrolipoyllysine <=> Acetyl-CoA + Enzyme N6-(dihydrolipoyl)lysine. Acetyl-CoA + Enzyme N6-(dihydrolipoyl)lysine <=> CoA + [Dihydrolipoyllysine-residue acetyltransferase] S-acetyldihydrolipoyllysine (R02569, EC 2.3.1.12). Catalysed by pyruvate dehydrogenase E2 component (dihydrolipoyllysine-residue acetyltransferase): aceF (STU288_00775).
  Alternative to steps 1-3: Pyruvate => Acetyl-CoA. Pyruvate + CoA + NAD+ <=> Acetyl-CoA + CO2 + NADH + H+ (R00209, EC 1.2.1.104). Catalysed by pyruvate dehydrogenase E1 component: aceE; dihydrolipoyl dehydrogenase: STU288_00780; pyruvate dehydrogenase E2 component (dihydrolipoyllysine-residue acetyltransferase): aceF. Alternatively: 2 Reduced ferredoxin + Acetyl-CoA + CO2 + 2 H+ <=> 2 Oxidized ferredoxin + Pyruvate + CoA (R01196, EC 1.2.7.1). Catalysed by pyruvate-ferredoxin/flavodoxin oxidoreductase: STU288_04600. Alternatively: Pyruvate + CoA + Oxidized flavodoxin <=> Acetyl-CoA + CO2 + Reduced flavodoxin (R10866, EC 1.2.8.1). Catalysed by pyruvate-ferredoxin/flavodoxin oxidoreductase: STU288_04600.
4. Enzyme N6-(dihydrolipoyl)lysine <=> Enzyme N6-(lipoyl)lysine. Enzyme N6-(dihydrolipoyl)lysine + NAD+ <=> Enzyme N6-(lipoyl)lysine + NADH + H+ (R07618, EC 1.8.1.4). Catalysed by dihydrolipoyl dehydrogenase: STU288_00780.

[Phosphate acetyltransferase-acetate kinase pathway, acetyl-CoA => acetate (module M00579, complete in this genome)]
1. Acetyl-CoA <=> Acetyl phosphate. Acetyl-CoA + Orthophosphate <=> CoA + Acetyl phosphate (R00230, EC 2.3.1.8). Catalysed by phosphotransacetylase: eutD (STU288_08700); phosphate acetyltransferase: STU288_08070.
2. Acetyl phosphate <=> Acetate. ATP + Acetate <=> ADP + Acetyl phosphate (R00315, EC 2.7.2.1). Catalysed by acetate kinase: STU288_08065.

[CAM (Crassulacean acid metabolism), dark (module M00168, complete in this genome)]
1. Phosphoenolpyruvate + CO2 => Oxaloacetate. Orthophosphate + Oxaloacetate <=> H2O + Phosphoenolpyruvate + CO2 (R00345, EC 4.1.1.31). Catalysed by phosphoenolpyruvate carboxylase: STU288_20750.
2. Oxaloacetate <=> (S)-Malate. (S)-Malate + NAD+ <=> Oxaloacetate + NADH + H+ (R00342, EC 1.1.1.37). Catalysed by malate dehydrogenase: STU288_17015.

[Further reactions]
  (S)-Malate <=> Pyruvate + CO2. (S)-Malate + NADP+ <=> Pyruvate + CO2 + NADPH + H+ (R00216, EC 1.1.1.40). Catalysed by malate dehydrogenase (oxaloacetate-decarboxylating)(NADP+): STU288_08725.
  Pyruvate <=> Phosphoenolpyruvate. ATP + Pyruvate + H2O <=> AMP + Phosphoenolpyruvate + Orthophosphate (R00199, EC 2.7.9.2). Catalysed by pyruvate, water dikinase: STU288_03070.
  Phosphoenolpyruvate => Pyruvate. ATP + Pyruvate <=> ADP + Phosphoenolpyruvate (R00200, EC 2.7.1.40). Catalysed by pyruvate kinase: STU288_03210, STU288_05840.
  Acetyl phosphate => Acetate. Acetyl phosphate + H2O <=> Acetate + Orthophosphate (R00317, EC 3.6.1.7). Catalysed by acylphosphatase: STU288_01760.
  Acetyl-CoA + Formate <=> Pyruvate. Acetyl-CoA + Formate <=> CoA + Pyruvate (R00212, EC 2.3.1.54). Catalysed by formate C-acetyltransferase: STU288_09740, STU288_16415.
  Acetate <=> Acetyl adenylate. ATP + Acetate <=> Diphosphate + Acetyl adenylate (R00316, EC 6.2.1.1). Catalysed by acetyl-CoA synthetase: STU288_21465.
  Acetyl adenylate <=> Acetyl-CoA. Acetyl adenylate + CoA <=> AMP + Acetyl-CoA (R00236, EC 6.2.1.1). Catalysed by acetyl-CoA synthetase: STU288_21465.
  Acetyl-CoA => Acetoacetyl-CoA. 2 Acetyl-CoA <=> CoA + Acetoacetyl-CoA (R00238, EC 2.3.1.9). Catalysed by acetyl-CoA C-acetyltransferase: STU288_15260.
  Acetyl-CoA => (S)-Malate. (S)-Malate + CoA <=> Acetyl-CoA + H2O + Glyoxylate (R00472, EC 2.3.3.9). Catalysed by malate synthase: STU288_21000.
  (S)-Malate <=> Pyruvate. (S)-Malate + NAD+ <=> Pyruvate + CO2 + NADH + H+ (R00214, EC 1.1.1.38). Catalysed by malate dehydrogenase (oxaloacetate-decarboxylating): STU288_04175.
  Pyruvate => Acetate. Pyruvate + Ubiquinone + H2O <=> Acetate + Ubiquinol + CO2 (R03145, EC 1.2.5.1). Catalysed by pyruvate dehydrogenase (quinone): STU288_09915.
  Acetyl-CoA => Malonyl-CoA. ATP + Acetyl-CoA + HCO3- <=> ADP + Orthophosphate + Malonyl-CoA (R00742, EC 6.4.1.2). Catalysed by acetyl-CoA carboxylase, biotin carboxylase subunit: STU288_17125; acetyl-CoA carboxylase carboxyl transferase subunit alpha: STU288_01170; acetyl-CoA carboxylase carboxyl transferase subunit beta: STU288_08215; acetyl-CoA carboxylase biotin carboxyl carrier protein: STU288_17120.
  Acetyl-CoA => alpha-Isopropylmalate. alpha-Isopropylmalate + CoA <=> Acetyl-CoA + 3-Methyl-2-oxobutanoic acid + H2O (R01213, EC 2.3.3.13). Catalysed by 2-isopropylmalate synthase: STU288_00565.
  Pyruvate <=> (R)-Lactate. (R)-Lactate + Quinone <=> Pyruvate + Hydroquinone (R11591, EC 1.1.5.12). Catalysed by D-lactate dehydrogenase (quinone): STU288_07220.
  (R)-Lactate <=> Pyruvate. (R)-Lactate + NAD+ <=> Pyruvate + NADH + H+ (R00704, EC 1.1.1.28). Catalysed by D-lactate dehydrogenase (quinone): STU288_07220; D-lactate dehydrogenase: STU288_04585.
  Oxaloacetate <=> Phosphoenolpyruvate. ATP + Oxaloacetate <=> ADP + Phosphoenolpyruvate + CO2 (R00341, EC 4.1.1.49). Catalysed by phosphoenolpyruvate carboxykinase (ATP): STU288_17700.
  Phosphoenolpyruvate => Pyruvate. Nucleoside triphosphate + Pyruvate <=> NDP + Phosphoenolpyruvate (R02320, EC 2.7.1.40). Catalysed by pyruvate kinase: STU288_03210, STU288_05840.
  Oxaloacetate => Pyruvate. Oxaloacetate + 2 Sodium cation <=> Pyruvate + CO2 + 2 Sodium cation (R12212, EC 7.2.4.2). Catalysed by oxaloacetate decarboxylase (Na+ extruding) subunit alpha: STU288_00275, STU288_10580, STU288_16970; carboxybiotin decarboxylase: STU288_00270, STU288_10575, STU288_16965.
  (S)-Malate <=> Fumarate. (S)-Malate <=> Fumarate + H2O (R01082, EC 4.2.1.2). Catalysed by fumarate hydratase D: STU288_03260; fumarate hydratase, class I: STU288_03650, STU288_21595; fumarate hydratase subunit alpha: STU288_10615; fumarate hydratase subunit beta: STU288_10620; fumarate hydratase, class II: fumC (STU288_03655).
  Fumarate => Succinate. Quinone + Succinate <=> Hydroquinone + Fumarate (R02164, EC 1.3.5.1). Catalysed by succinate dehydrogenase flavoprotein subunit: STU288_21810; succinate dehydrogenase iron-sulfur subunit: STU288_21805.
  (S)-Lactate => Pyruvate. (S)-Lactate + 2 Ferricytochrome c <=> Pyruvate + 2 Ferrocytochrome c + 2 H+ (R00196, EC 1.1.2.3). Catalysed by L-lactate dehydrogenase (cytochrome): lldD (STU288_18665).
  Ethanol <=> Acetaldehyde. Ethanol + NADP+ <=> Acetaldehyde + NADPH + H+ (R00746, EC 1.1.1.2). Catalysed by alcohol/geraniol dehydrogenase (NADP+): STU288_22500.
  Acetaldehyde <=> Acetyl-CoA. Acetaldehyde + CoA + NAD+ <=> Acetyl-CoA + NADH + H+ (R00228, EC 1.2.1.10). Catalysed by acetaldehyde dehydrogenase / alcohol dehydrogenase: STU288_05120.
  Acetaldehyde <=> Acetate. Acetaldehyde + NADP+ + H2O <=> Acetate + NADPH + H+ (R00711, EC 1.2.1.-). Catalysed by aldehyde dehydrogenase: STU288_18590.
  Ethanol <=> Acetaldehyde. Ethanol + NAD+ <=> Acetaldehyde + NADH + H+ (R00754, EC 1.1.1.1). Catalysed by alcohol dehydrogenase: STU288_20365; S-(hydroxymethyl)glutathione dehydrogenase / alcohol dehydrogenase: STU288_04480; alcohol dehydrogenase: STU288_08675; acetaldehyde dehydrogenase / alcohol dehydrogenase: STU288_05120; alcohol dehydrogenase, propanol-preferring: STU288_04180.
  (R)-S-Lactoylglutathione => (R)-Lactate. (R)-S-Lactoylglutathione + H2O <=> Glutathione + (R)-Lactate (R01736, EC 3.1.2.6). Catalysed by hydroxyacylglutathione hydrolase: STU288_09620, STU288_13440.
  (R)-Lactaldehyde <=> Methylglyoxal. (R)-Lactaldehyde + NAD+ <=> Methylglyoxal + NADH + H+ (R02527, EC 1.1.1.79). Catalysed by glyoxylate/hydroxypyruvate reductase: ghrA (STU288_02005).
  (R)-S-Lactoylglutathione <=> Methylglyoxal. (R)-S-Lactoylglutathione <=> Glutathione + Methylglyoxal (R02530, EC 4.4.1.5). Catalysed by lactoylglutathione lyase: STU288_03490.

[Other genes on the map]
  STU288_18420: bifunctional glyoxylate/hydroxypyruvate reductase B [K00090; EC 1.1.1.79, 1.1.1.81, 1.1.1.215]

[Modules complete in this genome]
  Phosphate acetyltransferase-acetate kinase pathway, acetyl-CoA => acetate (M00579)
  CAM (Crassulacean acid metabolism), dark (M00168)
  Pyruvate oxidation, pyruvate => acetyl-CoA (M00307)
